AGORA2 Enterococcus faecium E0679: genome-scale metabolic model of Enterococcus faecium E0679 (version 2.01)
AGORA2 reconstructs the metabolism of human-associated microbes: drafts from KBase/ModelSEED refined with the DEMETER pipeline (Heinken et al. 2023, PMID 36658342).

The model has 1057 reactions, 936 metabolites and 688 genes. Metabolites by compartment: cytosol 786, extracellular space 150.

Subsystems (reactions, genes):
- Exchange/demand reaction: 163, 112
- Transport, extracellular: 155, 161
- Glycerophospholipid metabolism: 112, 18
- Fatty acid synthesis: 101, 6
- Cell wall biosynthesis: 57, 26
- Nucleotide interconversion: 57, 31
- Glycolysis/gluconeogenesis: 29, 38
- Pentose phosphate pathway: 23, 21
- Pyrimidine synthesis: 22, 15
- Ubiquinone and other terpenoid-quinone biosynthesis: 19, 2
- Pyruvate metabolism: 18, 19
- Peptide metabolism: 18, 3
- Methionine and cysteine metabolism: 12, 16
- Terpenoid backbone biosynthesis: 12, 5
- Arginine and proline metabolism: 11, 11
- Aminosugar metabolism: 11, 10
- Purine synthesis: 11, 12
- Phenylalanine metabolism: 11, 13
- Folate metabolism: 11, 12
- NAD metabolism: 10, 8
- CoA synthesis: 9, 9
- Starch and sucrose metabolism: 9, 9
- Fructose and mannose metabolism: 9, 8
- Pentose and glucuronate interconversions: 8, 7
- Glycine, serine, alanine, and threonine metabolism: 8, 9
- Lysine metabolism: 7, 6
- Purine catabolism: 7, 6
- Valine, leucine, and isoleucine metabolism: 7, 4
- Plant polysaccharide degradation: 7, 3
- Pyrimidine catabolism: 7, 6
- Galactose metabolism: 7, 9
- Vitamin B12 metabolism: 6, 0
- Alanine and aspartate metabolism: 6, 8
- Reactions with no subsystem: 6, 6
- Tyrosine metabolism: 5, 8
- Glutamate metabolism: 5, 5
- Glutathione metabolism: 5, 6
- Squalene and cholesterol synthesis: 5, 5
- Citric acid cycle: 5, 5
- Thiamine metabolism: 5, 6
- Propanoate metabolism: 4, 4
- Nucleotide salvage pathway: 4, 5
- Drug metabolism: 4, 2
- Cholesterol metabolism: 4, 4
- Vitamin B6 metabolism: 4, 5
- Vitamin B2 metabolism: 4, 4
- Bile acid metabolism: 4, 3
- Inositol phosphate metabolism: 3, 1
- Benzoate degradation: 2, 2
- Butanoate metabolism: 2, 1
- Fatty acid oxidation: 2, 3
- Nucleotide sugar metabolism: 2, 3
- Urea cycle: 2, 1
- Others: 2, 5
- ROS detoxification: 2, 2
- Glyoxylate and dicarboxylate metabolism: 2, 1
- Phosphonate and phosphinate metabolism: 1, 1
- Biotin metabolism: 1, 3
- Heme synthesis: 1, 1
- Heparan sulfate degradation: 1, 2
- tRNA Charging: 1, 1
- Miscellaneous: 1, 0
- Selenoamino acid metabolism: 1, 1
- Biosynthesis of siderophore group nonribosomal peptides: 1, 2
- Aminophosphonate metabolism: 1, 1
- Oxidative phosphorylation: 1, 1
- Lipoate metabolism: 1, 1
- Lipopolysaccharide biosynthesis: 1, 1
- Sulfur metabolism: 1, 2
- Unassigned: 1, 2